Pathway: Metabolic pathways - Moraxella nasovis (part 3 of 5)
KEGG pathway mns01100
Organism: Moraxella nasovis (Prokaryotes > Bacteria > other Gammaproteobacteria > Moraxella)
The steps and any description are KEGG's general ones. This genome's genes are matched to them by orthology.

## beta-Oxidation (module M00087, partly present)
18. trans-Oct-2-enoyl-CoA <=> (S)-3-Hydroxyoctanoyl-CoA. (S)-3-Hydroxyoctanoyl-CoA <=> trans-Oct-2-enoyl-CoA + H2O (R04746, EC 4.2.1.17). Catalysed by 3-hydroxyacyl-CoA dehydrogenase / enoyl-CoA hydratase / 3-hydroxybutyryl-CoA epimerase / enoyl-CoA isomerase: fadB.
19. (S)-3-Hydroxyoctanoyl-CoA <=> 3-Oxooctanoyl-CoA. (S)-3-Hydroxyoctanoyl-CoA + NAD+ <=> 3-Oxooctanoyl-CoA + NADH + H+ (R04745, EC 1.1.1.35). Catalysed by 3-hydroxyacyl-CoA dehydrogenase / enoyl-CoA hydratase / 3-hydroxybutyryl-CoA epimerase / enoyl-CoA isomerase: fadB.
20. 3-Oxooctanoyl-CoA <=> Hexanoyl-CoA + Acetyl-CoA. Hexanoyl-CoA + Acetyl-CoA <=> CoA + 3-Oxooctanoyl-CoA (R04747, EC 2.3.1.16). Catalysed by acetyl-CoA acyltransferase: fadA.
21. Hexanoyl-CoA <=> trans-Hex-2-enoyl-CoA. Reaction R04751. No gene is listed for this step.
22. trans-Hex-2-enoyl-CoA <=> (S)-Hydroxyhexanoyl-CoA. (S)-Hydroxyhexanoyl-CoA <=> trans-Hex-2-enoyl-CoA + H2O (R04749, EC 4.2.1.17). Catalysed by 3-hydroxyacyl-CoA dehydrogenase / enoyl-CoA hydratase / 3-hydroxybutyryl-CoA epimerase / enoyl-CoA isomerase: fadB.
23. (S)-Hydroxyhexanoyl-CoA <=> 3-Oxohexanoyl-CoA. (S)-Hydroxyhexanoyl-CoA + NAD+ <=> 3-Oxohexanoyl-CoA + NADH + H+ (R04748, EC 1.1.1.35). Catalysed by 3-hydroxyacyl-CoA dehydrogenase / enoyl-CoA hydratase / 3-hydroxybutyryl-CoA epimerase / enoyl-CoA isomerase: fadB.
24. 3-Oxohexanoyl-CoA <=> Butanoyl-CoA + Acetyl-CoA. Acetyl-CoA + Butanoyl-CoA <=> CoA + 3-Oxohexanoyl-CoA (R01177, EC 2.3.1.16, 2.3.1.9). Catalysed by acetyl-CoA C-acetyltransferase: LU293_03920, LU293_08410; acetyl-CoA acyltransferase: fadA.
25. Butanoyl-CoA <=> Crotonoyl-CoA. Reaction R01175. No gene is listed for this step.
26. Crotonoyl-CoA <=> (S)-3-Hydroxybutanoyl-CoA. (S)-3-Hydroxybutanoyl-CoA <=> Crotonoyl-CoA + H2O (R03026, EC 4.2.1.17). Catalysed by 3-hydroxyacyl-CoA dehydrogenase / enoyl-CoA hydratase / 3-hydroxybutyryl-CoA epimerase / enoyl-CoA isomerase: fadB.
27. (S)-3-Hydroxybutanoyl-CoA <=> Acetoacetyl-CoA. (S)-3-Hydroxybutanoyl-CoA + NAD+ <=> Acetoacetyl-CoA + NADH + H+ (R01975, EC 1.1.1.35). Catalysed by 3-hydroxyacyl-CoA dehydrogenase / enoyl-CoA hydratase / 3-hydroxybutyryl-CoA epimerase / enoyl-CoA isomerase: fadB.
28. Acetoacetyl-CoA <=> Acetyl-CoA. 2 Acetyl-CoA <=> CoA + Acetoacetyl-CoA (R00238, EC 2.3.1.16, 2.3.1.9). Catalysed by acetyl-CoA C-acetyltransferase: LU293_03920, LU293_08410; acetyl-CoA acyltransferase: fadA.

## Tetrahydrofolate biosynthesis, GTP => THF (module M00126, partly present)
1. GTP <=> Formamidopyrimidine nucleoside triphosphate. Reaction R00428 (folE), as in step 1 of module M00988.
2. Formamidopyrimidine nucleoside triphosphate <=> 2,5-Diaminopyrimidine nucleoside triphosphate. Reaction R05046 (folE), as in step 2 of module M00988.
3. 2,5-Diaminopyrimidine nucleoside triphosphate <=> 2,5-Diamino-6-(5'-triphosphoryl-3',4'-trihydroxy-2'-oxopentyl)-amino-4-oxopyrimidine. Reaction R05048 (folE), as in step 3 of module M00988.
4. 2,5-Diamino-6-(5'-triphosphoryl-3',4'-trihydroxy-2'-oxopentyl)-amino-4-oxopyrimidine <=> 7,8-Dihydroneopterin 3'-triphosphate. Reaction R04639 (folE), as in step 4 of module M00988.
5. 7,8-Dihydroneopterin 3'-triphosphate <=> Dihydroneopterin phosphate. Reaction R04638. No gene is listed for this step.
6. Dihydroneopterin phosphate <=> 7,8-Dihydroneopterin. Reaction R04621. No gene is listed for this step.
7. 7,8-Dihydroneopterin <=> 6-(Hydroxymethyl)-7,8-dihydropterin. Reaction R03504. No gene is listed for this step.
8. 6-(Hydroxymethyl)-7,8-dihydropterin <=> 6-Hydroxymethyl-7,8-dihydropterin diphosphate. ATP + 6-(Hydroxymethyl)-7,8-dihydropterin <=> AMP + 6-Hydroxymethyl-7,8-dihydropterin diphosphate (R03503, EC 2.7.6.3). Catalysed by 2-amino-4-hydroxy-6-hydroxymethyldihydropteridine diphosphokinase: folK (LU293_05230).
9. From the product of step 7: 6-(Hydroxymethyl)-7,8-dihydropterin <=> Dihydropteroate. 6-(Hydroxymethyl)-7,8-dihydropterin + 4-Aminobenzoate <=> Dihydropteroate + H2O (R03066, EC 2.5.1.15). Catalysed by dihydropteroate synthase: folP (LU293_07900).
10. From the product of step 8: 6-Hydroxymethyl-7,8-dihydropterin diphosphate <=> Dihydropteroate. 6-Hydroxymethyl-7,8-dihydropterin diphosphate + 4-Aminobenzoate <=> Diphosphate + Dihydropteroate (R03067, EC 2.5.1.15). Catalysed by dihydropteroate synthase: folP.
11. Dihydropteroate <=> Dihydrofolate. ATP + Dihydropteroate + L-Glutamate <=> ADP + Orthophosphate + Dihydrofolate (R02237, EC 6.3.2.12, 6.3.2.17). Catalysed by dihydrofolate synthase / folylpolyglutamate synthase: LU293_07260.
12. Dihydrofolate <=> Tetrahydrofolate. Tetrahydrofolate + NAD+ <=> Dihydrofolate + NADH + H+ (R00936, EC 1.5.1.3). Catalysed by dihydrofolate reductase: LU293_02640. Alternatively: Tetrahydrofolate + NADP+ <=> Dihydrofolate + NADPH + H+ (R00939, EC 1.5.1.3). Catalysed by dihydrofolate reductase: LU293_02640.

## Heme biosynthesis, plants and bacteria, glutamate => heme (module M00121, partly present)
1. L-Glutamate <=> L-Glutamyl-tRNA(Glu). tRNA(Glu) + L-Glutamate + ATP <=> L-Glutamyl-tRNA(Glu) + Diphosphate + AMP (R05578, EC 6.1.1.17). Catalysed by glutamyl-tRNA synthetase: gltX (LU293_05990).
2. L-Glutamyl-tRNA(Glu) <=> (S)-4-Amino-5-oxopentanoate. L-Glutamyl-tRNA(Glu) + NADPH + H+ <=> (S)-4-Amino-5-oxopentanoate + tRNA(Glu) + NADP+ (R04109, EC 1.2.1.70). Catalysed by glutamyl-tRNA reductase: hemA (LU293_06265).
3. (S)-4-Amino-5-oxopentanoate <=> 5-Aminolevulinate. 5-Aminolevulinate <=> (S)-4-Amino-5-oxopentanoate (R02272, EC 5.4.3.8). Catalysed by glutamate-1-semialdehyde 2,1-aminomutase: hemL (LU293_06590).
4. 5-Aminolevulinate <=> Porphobilinogen. 2 5-Aminolevulinate <=> Porphobilinogen + 2 H2O (R00036, EC 4.2.1.24). Catalysed by porphobilinogen synthase: hemB (LU293_02240).
5. Porphobilinogen <=> Hydroxymethylbilane. 4 Porphobilinogen + H2O <=> Hydroxymethylbilane + 4 Ammonia (R00084, EC 2.5.1.61). Catalysed by hydroxymethylbilane synthase: hemC (LU293_04800).
6. Hydroxymethylbilane <=> Uroporphyrinogen III. Reaction R03165. No gene is listed for this step.
7. Uroporphyrinogen III <=> Coproporphyrinogen III. Uroporphyrinogen III <=> Coproporphyrinogen III + 4 CO2 (R03197, EC 4.1.1.37). Catalysed by uroporphyrinogen decarboxylase: hemE (LU293_08465).
8. Coproporphyrinogen III <=> Protoporphyrinogen IX. Coproporphyrinogen III + Oxygen <=> Protoporphyrinogen IX + 2 CO2 + 2 H2O (R03220, EC 1.3.3.3). Catalysed by coproporphyrinogen III oxidase: hemF (LU293_07280). Alternatively: Coproporphyrinogen III + 2 S-Adenosyl-L-methionine <=> Protoporphyrinogen IX + 2 CO2 + 2 L-Methionine + 2 5'-Deoxyadenosine (R06895, EC 1.3.98.3). Catalysed by oxygen-independent coproporphyrinogen III oxidase: hemN (LU293_03235).
9. Protoporphyrinogen IX <=> Protoporphyrin. Protoporphyrinogen IX + 3 Acceptor <=> Protoporphyrin + 3 Reduced acceptor (R12605, EC 1.3.99.-). Catalysed by protoporphyrinogen IX oxidase: LU293_02025.
10. Protoporphyrin <=> Heme. Protoporphyrin + Fe2+ <=> Heme + 2 H+ (R00310, EC 4.98.1.1). Catalysed by protoporphyrin/coproporphyrin ferrochelatase: hemH (LU293_02865).

## Pimeloyl-ACP biosynthesis, BioC-BioH pathway, malonyl-ACP => pimeloyl-ACP (module M00572, partly present)
1. Malonyl-[acyl-carrier protein] <=> Malonyl-[acp] methyl ester. S-Adenosyl-L-methionine + Malonyl-[acyl-carrier protein] <=> S-Adenosyl-L-homocysteine + Malonyl-[acp] methyl ester (R09543, EC 2.1.1.197). Catalysed by malonyl-CoA O-methyltransferase: LU293_02690.
2. Malonyl-[acp] methyl ester <=> 3-Ketoglutaryl-[acp] methyl ester. Malonyl-[acp] methyl ester + Malonyl-[acyl-carrier protein] <=> 3-Ketoglutaryl-[acp] methyl ester + CO2 + Acyl-carrier protein (R10115, EC 2.3.1.179, 2.3.1.41). Catalysed by 3-oxoacyl-[acyl-carrier-protein] synthase I: LU293_03780; 3-oxoacyl-[acyl-carrier-protein] synthase II: fabF.
3. 3-Ketoglutaryl-[acp] methyl ester <=> 3-Hydroxyglutaryl-[acp] methyl ester. 3-Ketoglutaryl-[acp] methyl ester + NADPH + H+ <=> 3-Hydroxyglutaryl-[acp] methyl ester + NADP+ (R10116, EC 1.1.1.100). Catalysed by 3-oxoacyl-[acyl-carrier protein] reductase: fabG, LU293_08415.
4. 3-Hydroxyglutaryl-[acp] methyl ester <=> Enoylglutaryl-[acp] methyl ester. 3-Hydroxyglutaryl-[acp] methyl ester <=> Enoylglutaryl-[acp] methyl ester + H2O (R10117, EC 4.2.1.59). Catalysed by 3-hydroxyacyl-[acyl-carrier-protein] dehydratase: fabZ.
5. Enoylglutaryl-[acp] methyl ester <=> Glutaryl-[acp] methyl ester. Enoylglutaryl-[acp] methyl ester + NADPH + H+ <=> Glutaryl-[acp] methyl ester + NADP+ (R10118, EC 1.3.1.10). Catalysed by enoyl-[acyl-carrier protein] reductase I: LU293_08470.
6. Glutaryl-[acp] methyl ester <=> 3-Ketopimeloyl-[acp] methyl ester. Glutaryl-[acp] methyl ester + Malonyl-[acyl-carrier protein] <=> 3-Ketopimeloyl-[acp] methyl ester + CO2 + Acyl-carrier protein (R10119, EC 2.3.1.179, 2.3.1.41). Catalysed by 3-oxoacyl-[acyl-carrier-protein] synthase I: LU293_03780; 3-oxoacyl-[acyl-carrier-protein] synthase II: fabF.
7. 3-Ketopimeloyl-[acp] methyl ester <=> 3-Hydroxypimeloyl-[acp] methyl ester. 3-Ketopimeloyl-[acp] methyl ester + NADPH + H+ <=> 3-Hydroxypimeloyl-[acp] methyl ester + NADP+ (R10120, EC 1.1.1.100). Catalysed by 3-oxoacyl-[acyl-carrier protein] reductase: fabG, LU293_08415.
8. 3-Hydroxypimeloyl-[acp] methyl ester <=> Enoylpimeloyl-[acp] methyl ester. 3-Hydroxypimeloyl-[acp] methyl ester <=> Enoylpimeloyl-[acp] methyl ester + H2O (R10121, EC 4.2.1.59). Catalysed by 3-hydroxyacyl-[acyl-carrier-protein] dehydratase: fabZ.
9. Enoylpimeloyl-[acp] methyl ester <=> Pimeloyl-[acyl-carrier protein] methyl ester. Enoylpimeloyl-[acp] methyl ester + NADPH + H+ <=> Pimeloyl-[acyl-carrier protein] methyl ester + NADP+ (R10122, EC 1.3.1.10). Catalysed by enoyl-[acyl-carrier protein] reductase I: LU293_08470.
10. Pimeloyl-[acyl-carrier protein] methyl ester <=> Pimeloyl-[acyl-carrier protein]. Reaction R09725. No gene is listed for this step.

## Riboflavin biosynthesis, plants and bacteria, GTP => riboflavin/FMN/FAD (module M00125, partly present)
1. GTP <=> 2,5-Diamino-6-(5-phospho-D-ribosylamino)pyrimidin-4(3H)-one. GTP + 4 H2O <=> Formate + 2,5-Diamino-6-(5-phospho-D-ribosylamino)pyrimidin-4(3H)-one + 2 Orthophosphate (R00425, EC 3.5.4.25). Catalysed by GTP cyclohydrolase II: ribA (LU293_07285); 3,4-dihydroxy 2-butanone 4-phosphate synthase / GTP cyclohydrolase II: ribB (LU293_05135).
2. 2,5-Diamino-6-(5-phospho-D-ribosylamino)pyrimidin-4(3H)-one <=> 5-Amino-6-(5'-phosphoribosylamino)uracil. 2,5-Diamino-6-(5-phospho-D-ribosylamino)pyrimidin-4(3H)-one + H2O <=> 5-Amino-6-(5'-phosphoribosylamino)uracil + Ammonia (R03459, EC 3.5.4.26). Catalysed by diaminohydroxyphosphoribosylaminopyrimidine deaminase / 5-amino-6-(5-phosphoribosylamino)uracil reductase: ribD (LU293_05075).
3. 5-Amino-6-(5'-phosphoribosylamino)uracil <=> 5-Amino-6-(5'-phospho-D-ribitylamino)uracil. 5-Amino-6-(5'-phospho-D-ribitylamino)uracil + NADP+ <=> 5-Amino-6-(5'-phosphoribosylamino)uracil + NADPH + H+ (R03458, EC 1.1.1.193). Catalysed by diaminohydroxyphosphoribosylaminopyrimidine deaminase / 5-amino-6-(5-phosphoribosylamino)uracil reductase: ribD.
4. 5-Amino-6-(5'-phospho-D-ribitylamino)uracil <=> 5-Amino-6-(1-D-ribitylamino)uracil. Reaction R07280. No gene is listed for this step.
5. New starting compound: D-Ribulose 5-phosphate <=> L-3,4-Dihydroxybutan-2-one 4-phosphate. D-Ribulose 5-phosphate <=> L-3,4-Dihydroxybutan-2-one 4-phosphate + Formate (R07281, EC 4.1.99.12). Catalysed by 3,4-dihydroxy 2-butanone 4-phosphate synthase / GTP cyclohydrolase II: ribB.
6. 5-Amino-6-(1-D-ribitylamino)uracil + L-3,4-Dihydroxybutan-2-one 4-phosphate <=> 6,7-Dimethyl-8-(D-ribityl)lumazine. 5-Amino-6-(1-D-ribitylamino)uracil + L-3,4-Dihydroxybutan-2-one 4-phosphate <=> 6,7-Dimethyl-8-(D-ribityl)lumazine + 2 H2O + Orthophosphate (R04457, EC 2.5.1.78). Catalysed by 6,7-dimethyl-8-ribityllumazine synthase: ribE (LU293_05870).
7. 6,7-Dimethyl-8-(D-ribityl)lumazine <=> Riboflavin. 2 6,7-Dimethyl-8-(D-ribityl)lumazine <=> Riboflavin + 5-Amino-6-(1-D-ribitylamino)uracil (R00066, EC 2.5.1.9). Catalysed by riboflavin synthase: LU293_05080.
8. Riboflavin <=> FMN. ATP + Riboflavin <=> ADP + FMN (R00549, EC 2.7.1.26). Catalysed by riboflavin kinase / FMN adenylyltransferase: ribF (LU293_02130).
9. FMN <=> FAD. ATP + FMN <=> Diphosphate + FAD (R00161, EC 2.7.7.2). Catalysed by riboflavin kinase / FMN adenylyltransferase: ribF.

## KDO2-lipid A biosynthesis, Raetz pathway, LpxL-LpxM type (module M00060, partly present)
1. UDP-N-acetyl-alpha-D-glucosamine <=> UDP-3-O-(3-hydroxytetradecanoyl)-N-acetylglucosamine. (3R)-3-Hydroxytetradecanoyl-[acyl-carrier protein] + UDP-N-acetyl-alpha-D-glucosamine <=> Acyl-carrier protein + UDP-3-O-(3-hydroxytetradecanoyl)-N-acetylglucosamine (R04567, EC 2.3.1.129). Catalysed by UDP-N-acetylglucosamine acyltransferase: lpxA (LU293_01305).
2. UDP-3-O-(3-hydroxytetradecanoyl)-N-acetylglucosamine <=> UDP-3-O-(3-hydroxytetradecanoyl)-D-glucosamine. UDP-3-O-(3-hydroxytetradecanoyl)-N-acetylglucosamine + H2O <=> UDP-3-O-(3-hydroxytetradecanoyl)-D-glucosamine + Acetate (R04587, EC 3.5.1.108). Catalysed by UDP-3-O-[3-hydroxymyristoyl] N-acetylglucosamine deacetylase: lpxC (LU293_02955).
3. UDP-3-O-(3-hydroxytetradecanoyl)-D-glucosamine <=> UDP-2,3-bis(3-hydroxytetradecanoyl)glucosamine. UDP-3-O-(3-hydroxytetradecanoyl)-D-glucosamine + (3R)-3-Hydroxytetradecanoyl-[acyl-carrier protein] <=> UDP-2,3-bis(3-hydroxytetradecanoyl)glucosamine + Acyl-carrier protein (R04550, EC 2.3.1.191). Catalysed by UDP-3-O-[3-hydroxymyristoyl] glucosamine N-acyltransferase: lpxD (LU293_01315).
4. UDP-2,3-bis(3-hydroxytetradecanoyl)glucosamine <=> Lipid X. UDP-2,3-bis(3-hydroxytetradecanoyl)glucosamine + H2O <=> UMP + Lipid X (R04549, EC 3.6.1.54). Catalysed by UDP-2,3-diacylglucosamine hydrolase: LU293_07830.
5. UDP-2,3-bis(3-hydroxytetradecanoyl)glucosamine + Lipid X <=> Lipid A disaccharide. UDP-2,3-bis(3-hydroxytetradecanoyl)glucosamine + Lipid X <=> UDP + Lipid A disaccharide (R04606, EC 2.4.1.182). Catalysed by lipid-A-disaccharide synthase: lpxB (LU293_01145).
6. Lipid A disaccharide <=> 2,3,2'3'-Tetrakis(3-hydroxytetradecanoyl)-D-glucosaminyl-1,6-beta-D-glucosamine 1,4'-bisphosphate. ATP + Lipid A disaccharide <=> ADP + 2,3,2'3'-Tetrakis(3-hydroxytetradecanoyl)-D-glucosaminyl-1,6-beta-D-glucosamine 1,4'-bisphosphate (R04657, EC 2.7.1.130). Catalysed by tetraacyldisaccharide 4'-kinase: lpxK (LU293_00645).
7. 2,3,2'3'-Tetrakis(3-hydroxytetradecanoyl)-D-glucosaminyl-1,6-beta-D-glucosamine 1,4'-bisphosphate <=> 3-Deoxy-D-manno-octulosonyl-lipid IV(A). Reaction R04658. No gene is listed for this step.
8. 3-Deoxy-D-manno-octulosonyl-lipid IV(A) <=> KDO2-lipid IVA. Reaction R05074. No gene is listed for this step.
9. KDO2-lipid IVA <=> Lauroyl-KDO2-lipid IV(A). Dodecanoyl-[acyl-carrier protein] + KDO2-lipid IVA <=> Lauroyl-KDO2-lipid IV(A) + Acyl-carrier protein (R05146, EC 2.3.1.241). Catalysed by Kdo2-lipid IVA lauroyltransferase/acyltransferase: LU293_08750.
10. Lauroyl-KDO2-lipid IV(A) <=> KDO2-lipid A. Reaction R05075. No gene is listed for this step.

## Pentose phosphate pathway (Pentose phosphate cycle) (module M00004, partly present)
1. beta-D-Glucose 6-phosphate <=> D-Glucono-1,5-lactone 6-phosphate. Reaction R02736 or R10907. No gene is listed for this step.
2. D-Glucono-1,5-lactone 6-phosphate <=> 6-Phospho-D-gluconate. Reaction R02035. No gene is listed for this step.
3. 6-Phospho-D-gluconate <=> D-Ribulose 5-phosphate. Reaction R01528 or R10221. No gene is listed for this step.
4. D-Ribulose 5-phosphate <=> D-Xylulose 5-phosphate. Reaction R01529 (rpe), as in step 4 of module M00007.
5. From the product of step 3: D-Ribulose 5-phosphate <=> D-Ribose 5-phosphate. Reaction R01056 (rpiA), as in step 5 of module M00007.
6. D-Ribose 5-phosphate + D-Xylulose 5-phosphate <=> Sedoheptulose 7-phosphate + D-Glyceraldehyde 3-phosphate. Reaction R01641 (tkt), as in step 3 of module M00007.
7. Sedoheptulose 7-phosphate + D-Glyceraldehyde 3-phosphate <=> D-Erythrose 4-phosphate + D-Fructose 6-phosphate. Reaction R08575 (LU293_05165), as in step 2 of module M00007.
8. D-Erythrose 4-phosphate + D-Xylulose 5-phosphate <=> D-Fructose 6-phosphate + D-Glyceraldehyde 3-phosphate. Reaction R01067 (tkt), as in step 1 of module M00007.
9. D-Fructose 6-phosphate <=> alpha-D-Glucose 6-phosphate. alpha-D-Glucose 6-phosphate <=> D-Fructose 6-phosphate (R13199, EC 5.3.1.9). Catalysed by glucose-6-phosphate isomerase: pgi (LU293_05670).
10. alpha-D-Glucose 6-phosphate <=> beta-D-Glucose 6-phosphate (R02739, EC 5.3.1.9). Catalysed by glucose-6-phosphate isomerase: pgi.

## Methionine biosynthesis, aspartate => homoserine => methionine (module M00017, partly present)
1. L-Aspartate <=> 4-Phospho-L-aspartate. Reaction R00480 (LU293_01285), as in step 1 of module M00016.
2. 4-Phospho-L-aspartate <=> L-Aspartate 4-semialdehyde. Reaction R02291 (asd), as in step 2 of module M00016.
3. L-Aspartate 4-semialdehyde <=> L-Homoserine. Reaction R01773 (LU293_01795), as in step 3 of module M00018. Alternatively: Reaction R01775 (LU293_01795), as in step 3 of module M00018.
4. L-Homoserine <=> O-Succinyl-L-homoserine. Succinyl-CoA + L-Homoserine <=> CoA + O-Succinyl-L-homoserine (R01777, EC 2.3.1.46). Catalysed by homoserine O-acetyltransferase/O-succinyltransferase: LU293_02870.
5. O-Succinyl-L-homoserine <=> L-Cystathionine. Reaction R03260. No gene is listed for this step.
6. From the product of step 3: L-Homoserine <=> O-Phospho-L-homoserine. Reaction R01771 (LU293_05900), as in step 4 of module M00018.
7. O-Phospho-L-homoserine <=> L-Cystathionine. Reaction R13363. No gene is listed for this step.
8. L-Cystathionine <=> L-Homocysteine. Reaction R01286. No gene is listed for this step.
9. L-Homocysteine <=> L-Methionine. 5-Methyltetrahydropteroyltri-L-glutamate + L-Homocysteine <=> Tetrahydropteroyltri-L-glutamate + L-Methionine (R04405, EC 2.1.1.14). Catalysed by 5-methyltetrahydropteroyltriglutamate--homocysteine methyltransferase: metE (LU293_02840).

## C5 isoprenoid biosynthesis, non-mevalonate pathway (module M00096, partly present)
1. D-Glyceraldehyde 3-phosphate + Pyruvate <=> 1-Deoxy-D-xylulose 5-phosphate. Pyruvate + D-Glyceraldehyde 3-phosphate <=> 1-Deoxy-D-xylulose 5-phosphate + CO2 (R05636, EC 2.2.1.7). Catalysed by 1-deoxy-D-xylulose-5-phosphate synthase: LU293_07290.
2. 1-Deoxy-D-xylulose 5-phosphate <=> 2-C-Methyl-D-erythritol 4-phosphate. 2-C-Methyl-D-erythritol 4-phosphate + NADP+ <=> 1-Deoxy-D-xylulose 5-phosphate + NADPH + H+ (R05688, EC 1.1.1.267). Catalysed by 1-deoxy-D-xylulose-5-phosphate reductoisomerase: dxr (LU293_01330).
3. 2-C-Methyl-D-erythritol 4-phosphate <=> 4-(Cytidine 5'-diphospho)-2-C-methyl-D-erythritol. 2-C-Methyl-D-erythritol 4-phosphate + CTP <=> 4-(Cytidine 5'-diphospho)-2-C-methyl-D-erythritol + Diphosphate (R05633, EC 2.7.7.60). Catalysed by 2-C-methyl-D-erythritol 4-phosphate cytidylyltransferase: ispD (LU293_07875).
4. 4-(Cytidine 5'-diphospho)-2-C-methyl-D-erythritol <=> 2-Phospho-4-(cytidine 5'-diphospho)-2-C-methyl-D-erythritol. Reaction R05634. No gene is listed for this step.
5. 2-Phospho-4-(cytidine 5'-diphospho)-2-C-methyl-D-erythritol <=> 2-C-Methyl-D-erythritol 2,4-cyclodiphosphate. 2-Phospho-4-(cytidine 5'-diphospho)-2-C-methyl-D-erythritol <=> 2-C-Methyl-D-erythritol 2,4-cyclodiphosphate + CMP (R05637, EC 4.6.1.12). Catalysed by 2-C-methyl-D-erythritol 2,4-cyclodiphosphate synthase: ispF (LU293_01530).
6. 2-C-Methyl-D-erythritol 2,4-cyclodiphosphate <=> 1-Hydroxy-2-methyl-2-butenyl 4-diphosphate. 2-C-Methyl-D-erythritol 2,4-cyclodiphosphate + 2 Reduced ferredoxin <=> 1-Hydroxy-2-methyl-2-butenyl 4-diphosphate + H2O + 2 Oxidized ferredoxin (R08689, EC 1.17.7.1). Catalysed by (E)-4-hydroxy-3-methylbut-2-enyl-diphosphate synthase: ispG (LU293_01185). Alternatively: 1-Hydroxy-2-methyl-2-butenyl 4-diphosphate + H2O + Oxidized flavodoxin <=> 2-C-Methyl-D-erythritol 2,4-cyclodiphosphate + Reduced flavodoxin (R10859, EC 1.17.7.3). Catalysed by (E)-4-hydroxy-3-methylbut-2-enyl-diphosphate synthase: ispG.
7. 1-Hydroxy-2-methyl-2-butenyl 4-diphosphate <=> Isopentenyl diphosphate. 1-Hydroxy-2-methyl-2-butenyl 4-diphosphate + 2 Reduced ferredoxin + 2 H+ <=> Isopentenyl diphosphate + 2 Oxidized ferredoxin + H2O (R05884, EC 1.17.7.4). Catalysed by 4-hydroxy-3-methylbut-2-en-1-yl diphosphate reductase: ispH (LU293_07845).
8. Isopentenyl diphosphate <=> Dimethylallyl diphosphate. Reaction R01123. No gene is listed for this step.

## Siroheme biosynthesis, glutamyl-tRNA => siroheme (module M00846, partly present)
1. L-Glutamyl-tRNA(Glu) <=> (S)-4-Amino-5-oxopentanoate. Reaction R04109 (hemA), as in step 2 of module M00121.
2. (S)-4-Amino-5-oxopentanoate <=> 5-Aminolevulinate. Reaction R02272 (hemL), as in step 3 of module M00121.
3. 5-Aminolevulinate <=> Porphobilinogen. Reaction R00036 (hemB), as in step 4 of module M00121.
4. Porphobilinogen <=> Hydroxymethylbilane. Reaction R00084 (hemC), as in step 5 of module M00121.
5. Hydroxymethylbilane <=> Uroporphyrinogen III. Reaction R03165. No gene is listed for this step.
6. Uroporphyrinogen III <=> Precorrin 2. 2 S-Adenosyl-L-methionine + Uroporphyrinogen III <=> 2 S-Adenosyl-L-homocysteine + Precorrin 2 (R03194, EC 2.1.1.107). Catalysed by uroporphyrin-III C-methyltransferase / precorrin-2 dehydrogenase / sirohydrochlorin ferrochelatase: cysG (LU293_04770).
7. Precorrin 2 <=> Sirohydrochlorin. Precorrin 2 + NAD+ <=> Sirohydrochlorin + NADH + H+ (R03947, EC 1.3.1.76). Catalysed by uroporphyrin-III C-methyltransferase / precorrin-2 dehydrogenase / sirohydrochlorin ferrochelatase: cysG.
8. Sirohydrochlorin <=> Siroheme. Siroheme + 2 H+ <=> Fe2+ + Sirohydrochlorin (R02864, EC 4.99.1.4). Catalysed by uroporphyrin-III C-methyltransferase / precorrin-2 dehydrogenase / sirohydrochlorin ferrochelatase: cysG.

## Thiamine biosynthesis, prokaryotes, AIR (+ DXP/tyrosine) => TMP/TPP (module M00127, partly present)
1. Sulfur-carrier protein <=> Adenylyl-[sulfur-carrier protein]. Reaction R07459. No gene is listed for this step.
2. Adenylyl-[sulfur-carrier protein] <=> Thiocarboxy-[sulfur-carrier protein]. [Enzyme]-S-sulfanylcysteine + Adenylyl-[sulfur-carrier protein] + Reduced acceptor <=> AMP + Thiocarboxy-[sulfur-carrier protein] + [Enzyme]-cysteine + Acceptor (R07461, EC 2.8.1.4). Catalysed by tRNA uracil 4-sulfurtransferase: thiI (LU293_01545).
3. New starting compound: L-Tyrosine <=> Iminoglycine. Reaction R10246. No gene is listed for this step.
4. 1-Deoxy-D-xylulose 5-phosphate + Iminoglycine + Thiocarboxy-[sulfur-carrier protein] <=> 2-[(2R,5Z)-2-Carboxy-4-methylthiazol-5(2H)-ylidene]ethyl phosphate. 1-Deoxy-D-xylulose 5-phosphate + Iminoglycine + Thiocarboxy-[sulfur-carrier protein] <=> 2-[(2R,5Z)-2-Carboxy-4-methylthiazol-5(2H)-ylidene]ethyl phosphate + Sulfur-carrier protein + 2 H2O (R10247, EC 2.8.1.10). Catalysed by thiazole synthase: LU293_07305.
5. 2-[(2R,5Z)-2-Carboxy-4-methylthiazol-5(2H)-ylidene]ethyl phosphate <=> 2-(2-Carboxy-4-methylthiazol-5-yl)ethyl phosphate. Reaction R09977. No gene is listed for this step.
6. New starting compound: Aminoimidazole ribotide <=> 4-Amino-2-methyl-5-(phosphooxymethyl)pyrimidine. Aminoimidazole ribotide + S-Adenosyl-L-methionine <=> 4-Amino-2-methyl-5-(phosphooxymethyl)pyrimidine + 5'-Deoxyadenosine + L-Methionine + Formate + CO (R03472, EC 4.1.99.17). Catalysed by phosphomethylpyrimidine synthase: thiC (LU293_04980).
7. 4-Amino-2-methyl-5-(phosphooxymethyl)pyrimidine <=> 4-Amino-5-hydroxymethyl-2-methylpyrimidine diphosphate. ATP + 4-Amino-2-methyl-5-(phosphooxymethyl)pyrimidine <=> ADP + 4-Amino-5-hydroxymethyl-2-methylpyrimidine diphosphate (R04509, EC 2.7.4.7). Catalysed by hydroxymethylpyrimidine/phosphomethylpyrimidine kinase: LU293_03255.
8. 4-Amino-5-hydroxymethyl-2-methylpyrimidine diphosphate + 2-(2-Carboxy-4-methylthiazol-5-yl)ethyl phosphate <=> Thiamin monophosphate. 4-Amino-5-hydroxymethyl-2-methylpyrimidine diphosphate + 2-(2-Carboxy-4-methylthiazol-5-yl)ethyl phosphate <=> Thiamin monophosphate + Diphosphate + CO2 (R10712, EC 2.5.1.3). Catalysed by thiamine-phosphate pyrophosphorylase: LU293_09575.
9. Thiamin monophosphate <=> Thiamin diphosphate. ATP + Thiamin monophosphate <=> ADP + Thiamin diphosphate (R00617, EC 2.7.4.16). Catalysed by thiamine-monophosphate kinase: thiL (LU293_05860).

## De novo pyrimidine biosynthesis, glutamine (+ PRPP) => UMP (module M00051, partly present)
1. L-Glutamine <=> Carbamoyl phosphate. 2 ATP + L-Glutamine + HCO3- + H2O <=> 2 ADP + Orthophosphate + L-Glutamate + Carbamoyl phosphate (R00575, EC 6.3.5.5). Catalysed by carbamoyl-phosphate synthase large subunit: carB (LU293_08275); carbamoyl-phosphate synthase small subunit: carA (LU293_08255).
2. Carbamoyl phosphate <=> N-Carbamoyl-L-aspartate. Carbamoyl phosphate + L-Aspartate <=> Orthophosphate + N-Carbamoyl-L-aspartate (R01397, EC 2.1.3.2). Catalysed by aspartate carbamoyltransferase catalytic subunit: LU293_06945.
3. N-Carbamoyl-L-aspartate <=> (S)-Dihydroorotate. (S)-Dihydroorotate + H2O <=> N-Carbamoyl-L-aspartate (R01993, EC 3.5.2.3). Catalysed by dihydroorotase: LU293_06950, pyrC (LU293_08070).
4. (S)-Dihydroorotate <=> Orotate. (S)-Dihydroorotate + Quinone <=> Orotate + Hydroquinone (R01868, EC 1.3.5.2). Catalysed by dihydroorotate dehydrogenase: LU293_01370.
5. Orotate + 5-Phospho-alpha-D-ribose 1-diphosphate <=> Orotidine 5'-phosphate. Orotidine 5'-phosphate + Diphosphate <=> Orotate + 5-Phospho-alpha-D-ribose 1-diphosphate (R01870, EC 2.4.2.10). Catalysed by orotate phosphoribosyltransferase: pyrE (LU293_02380).
6. Orotidine 5'-phosphate <=> UMP. Orotidine 5'-phosphate <=> UMP + CO2 (R00965, EC 4.1.1.23). Catalysed by orotidine-5'-phosphate decarboxylase: pyrF (LU293_08515).

## Leucine degradation, leucine => acetoacetate + acetyl-CoA (module M00036, partly present)
1. L-Leucine <=> 4-Methyl-2-oxopentanoate. L-Leucine + 2-Oxoglutarate <=> 4-Methyl-2-oxopentanoate + L-Glutamate (R01090, EC 2.6.1.42). Catalysed by branched-chain amino acid aminotransferase: LU293_09265.
2. 4-Methyl-2-oxopentanoate + Enzyme N6-(lipoyl)lysine => [Dihydrolipoyllysine-residue (2-methylpropanoyl)transferase] S-(3-methylbutanoyl)dihydrolipoyllysine. Reaction R07601 then R07602. No gene is listed for this step.
3. [Dihydrolipoyllysine-residue (2-methylpropanoyl)transferase] S-(3-methylbutanoyl)dihydrolipoyllysine <=> 3-Methylbutanoyl-CoA + Enzyme N6-(dihydrolipoyl)lysine. Reaction R04097. No gene is listed for this step.
4. Enzyme N6-(dihydrolipoyl)lysine <=> Enzyme N6-(lipoyl)lysine. Reaction R07618 (lpdA), as in step 6 of module M00009.
5. From the product of step 3: 3-Methylbutanoyl-CoA <=> 3-Methylcrotonyl-CoA. 3-Methylbutanoyl-CoA + FAD <=> 3-Methylcrotonyl-CoA + FADH2 (R04095, EC 1.3.8.4). Catalysed by isovaleryl-CoA dehydrogenase: LU293_03875.
6. 3-Methylcrotonyl-CoA <=> 3-Methylglutaconyl-CoA. ATP + 3-Methylcrotonyl-CoA + HCO3- <=> ADP + Orthophosphate + 3-Methylglutaconyl-CoA (R04138, EC 6.4.1.4). Catalysed by 3-methylcrotonyl-CoA carboxylase alpha subunit: LU293_03855; 3-methylcrotonyl-CoA carboxylase beta subunit: LU293_03870.
7. 3-Methylglutaconyl-CoA <=> (S)-3-Hydroxy-3-methylglutaryl-CoA. (S)-3-Hydroxy-3-methylglutaryl-CoA <=> 3-Methylglutaconyl-CoA + H2O (R02085, EC 4.2.1.18). Catalysed by methylglutaconyl-CoA hydratase: LU293_03860.
8. (S)-3-Hydroxy-3-methylglutaryl-CoA <=> Acetoacetate. (S)-3-Hydroxy-3-methylglutaryl-CoA <=> Acetyl-CoA + Acetoacetate (R01360, EC 4.1.3.4). Catalysed by hydroxymethylglutaryl-CoA lyase: LU293_03850.

## Pyridoxal phosphate biosynthesis, erythrose-4P => pyridoxal-P (module M00124, partly present)
1. D-Erythrose 4-phosphate <=> 4-Phospho-D-erythronate. Reaction R01825. No gene is listed for this step.
2. 4-Phospho-D-erythronate <=> 2-Oxo-3-hydroxy-4-phosphobutanoate. 4-Phospho-D-erythronate + NAD+ <=> 2-Oxo-3-hydroxy-4-phosphobutanoate + NADH + H+ (R04210, EC 1.1.1.290). Catalysed by erythronate-4-phosphate dehydrogenase: LU293_06630.
3. 2-Oxo-3-hydroxy-4-phosphobutanoate <=> O-Phospho-4-hydroxy-L-threonine. O-Phospho-4-hydroxy-L-threonine + 2-Oxoglutarate <=> 2-Oxo-3-hydroxy-4-phosphobutanoate + L-Glutamate (R05085, EC 2.6.1.52). Catalysed by phosphoserine aminotransferase: serC (LU293_00390).
4. O-Phospho-4-hydroxy-L-threonine <=> 2-Amino-3-oxo-4-phosphonooxybutyrate. O-Phospho-4-hydroxy-L-threonine + NAD+ <=> 2-Amino-3-oxo-4-phosphonooxybutyrate + NADH + H+ (R05681, EC 1.1.1.262). Catalysed by 4-hydroxythreonine-4-phosphate dehydrogenase: pdxA (LU293_08815).
5. 2-Amino-3-oxo-4-phosphonooxybutyrate <=> 3-Amino-2-oxopropyl phosphate. 2-Amino-3-oxo-4-phosphonooxybutyrate <=> 3-Amino-2-oxopropyl phosphate + CO2 (R07406, EC 1.1.1.262). Catalysed by 4-hydroxythreonine-4-phosphate dehydrogenase: pdxA.
6. 3-Amino-2-oxopropyl phosphate <=> Pyridoxine phosphate. 3-Amino-2-oxopropyl phosphate + 1-Deoxy-D-xylulose 5-phosphate <=> Pyridoxine phosphate + Orthophosphate + 2 H2O (R05838, EC 2.6.99.2). Catalysed by pyridoxine 5-phosphate synthase: LU293_04450.
7. Pyridoxine phosphate <=> Pyridoxal phosphate. Pyridoxine phosphate + Oxygen <=> Hydrogen peroxide + Pyridoxal phosphate (R00278, EC 1.4.3.5). Catalysed by pyridoxamine 5'-phosphate oxidase: pdxH (LU293_05330).

## Methylcitrate cycle (module M00982, partly present)
1. Oxaloacetate + Propanoyl-CoA <=> 2-Methylcitrate. Reaction R00931. No gene is listed for this step.
2. 2-Methylcitrate <=> 2-Methyl-trans-aconitate. Reaction R11263. No gene is listed for this step.
3. 2-Methyl-trans-aconitate <=> (Z)-But-2-ene-1,2,3-tricarboxylate. Reaction R11264. No gene is listed for this step.
4. (Z)-But-2-ene-1,2,3-tricarboxylate <=> (2S,3R)-3-Hydroxybutane-1,2,3-tricarboxylate. (2S,3R)-3-Hydroxybutane-1,2,3-tricarboxylate <=> (Z)-But-2-ene-1,2,3-tricarboxylate + H2O (R04425, EC 4.2.1.99). Catalysed by aconitate hydratase 2 / 2-methylisocitrate dehydratase: LU293_02590.
